Generated by homology with MetaCyc database (JunGeng/Microbiota-D3): anaerobic energy metabolism (invertebrates, cytosol)
Organism: Pyramidobacter piscolens W5455
3 reactions and 5 genes.

1. alanine aminotransferase;alanine:2-oxoglutarate aminotransferase;alanine transaminase;glutamatemdashpyruvate aminotransferase;L-alanine:2-oxoglutarate aminotransferase, EC 2.6.1.2
   2-oxoglutarate + L-alanine <-> L-glutamate + pyruvate  (system)
   Genes: WP_009165946.1
   Rhea 19456; KEGG R00258

2. aspartate aminotransferase;aspartate transaminase, EC 2.6.1.1
   2-oxoglutarate + L-aspartate <-> L-glutamate + oxaloacetate  (system)
   Genes: WP_009164540.1 or WP_009166060.1 or WP_156797386.1
   Rhea 21827; KEGG R00355

3. pyruvate kinase, EC 2.7.1.40
   ADP + phosphoenolpyruvate + H+ -> ATP + pyruvate  (system)
   Genes: WP_009164917.1
   Rhea 18157; KEGG R00200

Genes: WP_009165946.1, WP_009164540.1, WP_009166060.1, WP_156797386.1, WP_009164917.1